Path2Models BMID000000141500: Starch and sucrose metabolism
Organism: Enterobacter cloacae (strain SCF1)
32 reactions and 43 genes.
The model assigns no subsystems; reactions are grouped by the KEGG pathway of their KEGG reaction, so a group may be only a fragment of its pathway. Arrows are two-way because the pipeline did not curate directions.

- beta-D-fructofuranose 6-phosphate(2-) <-> alpha-D-glucose 6-phosphate(2-) in the intracellular. alpha-D-Glucose 6-phosphate ketol-isomerase (EC 5.3.1.9), encoded by Entcl_3693 or Entcl_3694 or Entcl_4141 or MetaCyc_GH9V_3767_MONOMER or MetaCyc_GH9V_3768_MONOMER or MetaCyc_GH9V_4222_MONOMER.
- alpha-D-glucose 6-phosphate(2-) <-> alpha-D-glucose 1-phosphate(2-) in the intracellular. alpha-D-Glucose 1-phosphate 1,6-phosphomutase (EC 5.4.2.10, 5.4.2.2, 5.4.2.5, 5.4.2.6, 5.4.2.8), encoded by Entcl_3127 or MetaCyc_GH9V_3184_MONOMER.
- H(+) + diphosphate(3-) + UDP-D-glucose(2-) <-> H(+) + UTP (3-) + alpha-D-glucose 1-phosphate(2-) in the intracellular. UTP:alpha-D-glucose-1-phosphate uridylyltransferase (EC 2.7.7.9), encoded by Entcl_1648 or Entcl_2069 or MetaCyc_GH9V_2115_MONOMER.
- H2O + UDP-D-glucose(2-) <-> 2 H(+) + UMP(2-) + alpha-D-glucose 1-phosphate(2-) in the intracellular. UDP-glucose glucophosphohydrolase (EC 3.6.1.45, 3.6.1.8, 3.6.1.9), encoded by Entcl_0933.
- H(+) + ATP + alpha-D-glucose 1-phosphate(2-) <-> diphosphate(3-) + ADP-D-glucose in the intracellular. ATP:alpha-D-glucose-1-phosphate adenylyltransferase (EC 2.7.7.27), encoded by Entcl_0310 or MetaCyc_GH9V_312_MONOMER.
- linear maltodextrin + ADP <-> ADP-D-glucose + linear maltodextrin in the intracellular. ADP-glucose:1,4-alpha-D-glucan 4-alpha-D-glucosyltransferase (EC 2.4.1.21), encoded by Entcl_0311.
- linear maltodextrin <-> starch in the intracellular. 1,4-alpha-D-Glucan:1,4-alpha-D-glucan 6-alpha-D-(1,4-alpha-D-glucano)-transferase (EC 2.4.1.18), encoded by Entcl_0308.
- starch <-> starch + H2O in the intracellular. 1,4-alpha-D-Glucan glucanohydrolase (EC 3.2.1.1), encoded by Entcl_0170.
- linear maltodextrin + alpha-D-glucose 1-phosphate(2-) <-> starch + phosphate in the intracellular. 1,4-alpha-D-Glucan:orthophosphate alpha-D-glucosyltransferase (EC 2.4.1.1), encoded by Entcl_0312 or Entcl_0318 or Entcl_2584.
- alpha,alpha-trehalose <-> starch in the intracellular. R09995, encoded by Entcl_0309.
- maltose <-> D-glucopyranose + linear maltodextrin in the intracellular. 1,4-alpha-D-Glucan:1,4-alpha-D-glucan 4-alpha-D-glycosyltransferase (EC 2.4.1.25), encoded by Entcl_0319 or Entcl_3416.
- alpha,alpha-trehalose + H2O <-> 2 D-glucopyranose in the intracellular. alpha,alpha-trehalose glucohydrolase (EC 3.2.1.28), encoded by Entcl_2006.
- H2O + alpha,alpha-trehalose 6-phosphate(2-) <-> D-glucopyranose + beta-D-glucose 6-phosphate(2-) in the intracellular. alpha,alpha-Trehalose-6-phosphate phosphoglucohydrolase (EC 3.2.1.122, 3.2.1.93), encoded by Entcl_3913.
- beta-D-glucose 1-phosphate(2-) <-> beta-D-glucose 6-phosphate(2-) in the intracellular. beta-D-Glucose 1-phosphate 1,6-phosphomutase (EC 5.4.2.6), no gene assigned.
- alpha-D-glucose 1,6-bisphosphate(4-) + alpha-D-glucose <-> 2 alpha-D-glucose 1-phosphate(2-) in the intracellular. D-Glucose-1-phosphate:D-glucose-1-phosphate 6-phosphotransferase (EC 2.7.1.41), encoded by Entcl_2771.
- H(+) + alpha-D-glucose 6-phosphate(2-) + ADP <-> ATP + alpha-D-glucose in the intracellular. ATP:alpha-D-glucose 6-phosphotransferase (EC 2.7.1.1, 2.7.1.2), encoded by Entcl_1357.
- sucrose + H2O <-> beta-D-fructofuranose + alpha-D-glucose in the intracellular. sucrose alpha-glucohydrolase (EC 3.2.1.20, 3.2.1.21, 3.2.1.22, 3.2.1.26, 3.2.1.48), encoded by Entcl_3416.
- H2O + D-glucoside <-> a primary alcohol + alpha-D-glucose in the intracellular. D-Glucoside glucohydrolase (EC 3.2.1.21), encoded by Entcl_1570.
- maltose + H2O <-> 2 alpha-D-glucose in the intracellular. maltose glucohydrolase (EC 3.2.1.20), encoded by Entcl_3416 or Entcl_0319.
- H2O + alpha-D-glucose 6-phosphate(2-) <-> phosphate + alpha-D-glucose in the intracellular. alpha-D-Glucose 6-phosphate phosphohydrolase (EC 3.1.3.9), encoded by Entcl_1357.
- H(+) + ADP + beta-D-fructofuranose 6-phosphate(2-) <-> beta-D-fructofuranose + ATP in the intracellular. ATP:D-fructose 6-phosphotransferase (EC 2.7.1.1, 2.7.1.4), encoded by Entcl_3423.
- H(+) + UDP + alpha,alpha-trehalose 6-phosphate(2-) <-> alpha-D-glucose 6-phosphate(2-) + UDP-D-glucose(2-) in the intracellular. UDPglucose:D-glucose-6-phosphate 1-alpha-D-glucosyltransferase (EC 2.4.1.15), encoded by Entcl_1591 or MetaCyc_GH9V_1627_MONOMER.
- H2O + UDP-D-glucose(2-) + 2 NAD(+) <-> 3 H(+) + 2 NADH(2-) + UDP-alpha-D-glucuronate(3-) in the intracellular. UDP-glucose:NAD+ 6-oxidoreductase (EC 1.1.1.22), encoded by Entcl_1665 or MetaCyc_GH9V_1701_MONOMER.
- UDP-alpha-D-galacturonate <-> UDP-alpha-D-glucuronate(3-) in the intracellular. UDP-glucuronate 4-epimerase (EC 5.1.3.6), encoded by Entcl_1666.
- UDP + Cellulose <-> UDP-D-glucose(2-) + Cellulose in the intracellular. UDP-glucose:glycogen 4-alpha-D-glucosyltransferase (EC 2.4.1.12), encoded by Entcl_0210 or Entcl_2573.
- H2O + Cellulose <-> beta-D-glucose + Cellulose in the intracellular. 1,4-beta-D-Glucan glucohydrolase (EC 3.2.1.21), encoded by Entcl_1570.
- H2O + cellobiose <-> 2 beta-D-glucose in the intracellular. cellobiose glucohydrolase (EC 3.2.1.21), encoded by Entcl_1570.
- H2O + Cellulose <-> cellobiose + Cellulose in the intracellular. 1,4-(1,3;1,4)-beta-D-Glucan 4-glucanohydrolase (EC 3.2.1.4, 3.2.1.91), encoded by Entcl_0212.
- H2O + a pectin <-> methanol + Pectate in the intracellular. Pectin pectylhydrolase (EC 3.1.1.11), encoded by Entcl_3059.
- 2 H(+) + alpha,alpha-trehalose 6-phosphate(2-) + Protein histidine <-> alpha,alpha-trehalose + Protein N(pi)-phospho-L-histidine in the intracellular. R02780 (EC 2.7.1.69), encoded by Entcl_1337 or Entcl_3912.
- 2 H(+) + maltose 6'-phosphate(2-) + Protein histidine <-> maltose + Protein N(pi)-phospho-L-histidine in the intracellular. Protein-N(pai)-phosphohistidine:sugar N(pai)-phosphotransferase (EC 2.7.1.69), encoded by Entcl_0555 or Entcl_0938 or Entcl_1337 or Entcl_2209.
- H2O + alpha,alpha-trehalose 6-phosphate(2-) <-> alpha,alpha-trehalose + phosphate in the intracellular. Trehalose-6-phosphate phosphohydrolase (EC 3.1.3.12), encoded by MetaCyc_GH9V_1627_MONOMER.

Genes: Entcl_3693, Entcl_3694, Entcl_4141, MetaCyc_GH9V_3767_MONOMER, MetaCyc_GH9V_3768_MONOMER, MetaCyc_GH9V_4222_MONOMER, Entcl_3127, MetaCyc_GH9V_3184_MONOMER, Entcl_1357, Entcl_1648, Entcl_2069, MetaCyc_GH9V_2115_MONOMER, Entcl_1665, MetaCyc_GH9V_1701_MONOMER, Entcl_3059, Entcl_3423, Entcl_0933, Entcl_1570, Entcl_3416, Entcl_0212, Entcl_0210, Entcl_2573, Entcl_1666, Entcl_1591, MetaCyc_GH9V_1627_MONOMER, Entcl_0310, MetaCyc_GH9V_312_MONOMER, Entcl_0308, Entcl_2006, Entcl_3913, Entcl_0170, Entcl_0319, Entcl_0312, Entcl_0318, Entcl_2584, Entcl_0311, Entcl_1337, Entcl_3912, Entcl_0555, Entcl_0938, Entcl_2209, Entcl_0309, Entcl_2771